Peptide metabolism in an organism or community that the file does not name
Subsystem of panAcinetobacter_johnsonii (opencobra/cobratoolbox), a genome-scale metabolic model of an organism or community that the file does not name. It holds 18 reactions and 4 genes.

- L-alanyl-L-aspartate + H2O ⇌ L-alanine + L-aspartate in the cytosol. Hydrolysis of L-alanyl-L-aspartate, encoded by (g.2448.peg.994 or g.2448.peg.301) or g.2448.peg.822 or g.2448.peg.1296.
- L-alanyl-L-glutamine + H2O ⇌ L-alanine + L-glutamine in the cytosol. Hydrolysis of L-alanyl-L-glutamine, encoded by (g.2448.peg.994 or g.2448.peg.301) or g.2448.peg.822 or g.2448.peg.1296.
- L-alanyl-L-glutamate + H2O ⇌ L-alanine + L-glutamate in the cytosol. Hydrolysis of L-alanyl-L-glutamate, encoded by (g.2448.peg.301 or g.2448.peg.994) or g.2448.peg.822 or g.2448.peg.1296.
- L-alanylglycine + H2O ⇌ L-alanine + Glycine in the cytosol. Hydrolysis of L-alanylglycine, encoded by (g.2448.peg.301 or g.2448.peg.994) or g.2448.peg.822 or g.2448.peg.1296.
- L-alanyl-L-histidine + H2O ⇌ L-alanine + L-histidine in the cytosol. Hydrolysis of L-alanyl-L-histidine, encoded by (g.2448.peg.301 or g.2448.peg.994) or g.2448.peg.822 or g.2448.peg.1296.
- L-alanyl-L-leucine + H2O ⇌ L-alanine + L-leucine in the cytosol. Hydrolysis of L-alanyl-L-leucine, encoded by (g.2448.peg.994 or g.2448.peg.301) or g.2448.peg.822 or g.2448.peg.1296.
- L-alanyl-L-threonine + H2O ⇌ L-alanine + L-threonine in the cytosol. Hydrolysis of L-alanyl-L-threonine, encoded by (g.2448.peg.994 or g.2448.peg.301) or g.2448.peg.822 or g.2448.peg.1296.
- H2O + L-methionyl-L-alanine ⇌ L-alanine + L-methionine in the cytosol. Hydrolysis of L-methionyl-L-alanine, encoded by (g.2448.peg.994 or g.2448.peg.301) or g.2448.peg.822 or g.2448.peg.1296.
- Glycyl-L-methionine + H2O ⇌ Glycine + L-methionine in the cytosol. Hydrolysis of Glycyl-L-methionine, encoded by (g.2448.peg.301 or g.2448.peg.994) or g.2448.peg.822 or g.2448.peg.1296.
- Glycyl-L-asparagine + H2O ⇌ L-asparagine + Glycine in the cytosol. Hydrolysis of Glycyl-L-asparagine, encoded by (g.2448.peg.301 or g.2448.peg.994) or g.2448.peg.822 or g.2448.peg.1296.
- Glycyl-L-aspartate + H2O ⇌ L-aspartate + Glycine in the cytosol. Hydrolysis of Glycyl-L-aspartate, encoded by (g.2448.peg.994 or g.2448.peg.301) or g.2448.peg.822 or g.2448.peg.1296.
- Glycyl-L-glutamine + H2O ⇌ L-glutamine + Glycine in the cytosol. Hydrolysis of Glycyl-L-glutamine, encoded by (g.2448.peg.994 or g.2448.peg.301) or g.2448.peg.822 or g.2448.peg.1296.
- Glycyl-L-glutamate + H2O ⇌ L-glutamate + Glycine in the cytosol. Hydrolysis of Glycyl-L-glutamate, encoded by (g.2448.peg.301 or g.2448.peg.994) or g.2448.peg.822 or g.2448.peg.1296.
- Glycylleucine + H2O ⇌ Glycine + L-leucine in the cytosol. Hydrolysis of Glycylleucine (EC 3.4.11.2), encoded by (g.2448.peg.301 or g.2448.peg.994) or g.2448.peg.822 or g.2448.peg.1296.
- Glycylphenylalanine + H2O ⇌ Glycine + L-phenylalanine in the cytosol. Hydrolysis of Glycylphenylalanine (EC 3.4.11.2, 3.4.13), encoded by (g.2448.peg.301 or g.2448.peg.994) or g.2448.peg.822 or g.2448.peg.1296.
- Glycylproline + H2O ⇌ Glycine + L-proline in the cytosol. Hydrolysis of Prolylglycine (EC 3.4.13.18), encoded by (g.2448.peg.301 or g.2448.peg.994) or g.2448.peg.822 or g.2448.peg.1296.
- Glycyl-L-tyrosine + H2O ⇌ Glycine + L-tyrosine in the cytosol. Hydrolysis of Glycyl-L-tyrosine, encoded by (g.2448.peg.301 or g.2448.peg.994) or g.2448.peg.822 or g.2448.peg.1296.
- Gly-Cys + H2O → L-cysteine + Glycine in the cytosol. Gly-Cys aminopeptidase, encoded by (g.2448.peg.994 or g.2448.peg.301) or g.2448.peg.822 or g.2448.peg.1296.